One subsystem of AGORA2 Acinetobacter baumannii NIPH 24, a genome-scale metabolic model of Acinetobacter baumannii NIPH 24, version 2.01: 131 reactions and 28 genes (part 2 of 2).

66. 6-methyl-trans-oct-2-enoyl-ACPNAD+ oxidoreductase (A-specific), EC 1.3.1.9
   6-methyl-trans-oct-2-enoyl-ACP + proton + Nicotinamide adenine dinucleotide - reduced -> 6-methyl-octanoyl-ACP + Nicotinamide adenine dinucleotide  (cytosol)
   Genes: F996_RS20520
   MetaNetX MNXR27708

67. 6-methyl-octanoyl-ACPmalonyl-[acyl-carrier-protein] C-acyltransferase (decarboxylating), EC 2.3.1.41
   6-methyl-octanoyl-ACP + proton + Malonyl-[acyl-carrier protein] -> 8-methyl-3-oxo-decanoyl-ACP + acyl carrier protein + Carbon dioxide  (cytosol)
   Genes: unknown gene and F996_RS17165
   MetaNetX MNXR47556

68. 8-methyl-3-oxo-decanoyl-ACPNADP+ oxidoreductase, EC 1.1.1.100
   8-methyl-3-oxo-decanoyl-ACP + proton + Nicotinamide adenine dinucleotide phosphate - reduced <-> 8-methyl-3-hydroxy-decanoyl-ACP + Nicotinamide adenine dinucleotide phosphate  (cytosol)
   Genes: F996_RS18440 or F996_RS19100 or F996_RS13400 or F996_RS12500 or F996_RS18375
   MetaNetX MNXR27642

69. 8-methyl-3-hydroxy-decanoyl-ACP hydro-lyase, EC 4.2.1.59
   8-methyl-3-hydroxy-decanoyl-ACP -> 8-methyl-trans-dec-2-enoyl-ACP + Water  (cytosol)
   MetaNetX MNXR27643

70. 8-methyl-trans-dec-2-enoyl-ACPNAD+ oxidoreductase (A-specific), EC 1.3.1.9
   8-methyl-trans-dec-2-enoyl-ACP + proton + Nicotinamide adenine dinucleotide - reduced -> 8-methyl-decanoyl-ACP + Nicotinamide adenine dinucleotide  (cytosol)
   Genes: F996_RS20520
   MetaNetX MNXR27709

71. 8-methyl-decanoyl-ACPmalonyl-[acyl-carrier-protein] C-acyltransferase (decarboxylating), EC 2.3.1.41
   8-methyl-decanoyl-ACP + proton + Malonyl-[acyl-carrier protein] -> 10-methyl-3-oxo-dodecanoyl-ACP + acyl carrier protein + Carbon dioxide  (cytosol)
   Genes: F996_RS17165 and unknown gene
   MetaNetX MNXR47557

72. 10-methyl-3-oxo-dodecanoyl-ACPNADP+ oxidoreductase, EC 1.1.1.100
   10-methyl-3-oxo-dodecanoyl-ACP + proton + Nicotinamide adenine dinucleotide phosphate - reduced <-> 10-methyl-3-hydroxy-dodecanoyl-ACP + Nicotinamide adenine dinucleotide phosphate  (cytosol)
   Genes: F996_RS12500 or F996_RS18375 or F996_RS19100 or F996_RS13400 or F996_RS18440
   MetaNetX MNXR27646

73. 10-methyl-3-hydroxy-dodecanoyl-ACP hydro-lyase, EC 4.2.1.59
   10-methyl-3-hydroxy-dodecanoyl-ACP -> 10-methyl-trans-dodec-2-enoyl-ACP + Water  (cytosol)
   MetaNetX MNXR27647

74. 10-methyl-trans-dodec-2-enoyl-ACPNAD+ oxidoreductase (A-specific), EC 1.3.1.9
   10-methyl-trans-dodec-2-enoyl-ACP + proton + Nicotinamide adenine dinucleotide - reduced -> 10-methyl-dodecanoyl-ACP + Nicotinamide adenine dinucleotide  (cytosol)
   Genes: F996_RS20520
   MetaNetX MNXR27710

75. 4-methyl-pentanoyl-ACPmalonyl-[acyl-carrier-protein] C-acyltransferase (decarboxylating), EC 2.3.1.41
   4-methyl-pentanoyl-ACP + proton + Malonyl-[acyl-carrier protein] -> 6-methyl-3-oxo-heptanoyl-ACP + acyl carrier protein + Carbon dioxide  (cytosol)
   Genes: F996_RS17165 and unknown gene
   MetaNetX MNXR47569

76. 6-methyl-3-oxo-heptanoyl-ACPNADP+ oxidoreductase, EC 1.1.1.100
   6-methyl-3-oxo-heptanoyl-ACP + proton + Nicotinamide adenine dinucleotide phosphate - reduced <-> 6-methyl-3-hydroxy-heptanoyl-ACP + Nicotinamide adenine dinucleotide phosphate  (cytosol)
   Genes: F996_RS13400 or F996_RS19100 or F996_RS12500 or F996_RS18375 or F996_RS18440
   MetaNetX MNXR27688

77. 3-oxoacyl-[acyl-carrier-protein] synthase (n-C6:0), EC 2.3.1.41
   Butyryl-ACP (n-C4:0ACP) + proton + Malonyl-[acyl-carrier protein] -> 3-Oxohexanoyl-[acyl-carrier protein] + acyl carrier protein + Carbon dioxide  (cytosol)
   Genes: (unknown gene and F996_RS17165) or (F996_RS04675 or F996_RS18895)
   MetaNetX MNXR81385

78. 3-oxoacyl-[acyl-carrier-protein] reductase (n-C6:0), EC 1.1.1.100
   3-Oxohexanoyl-[acyl-carrier protein] + proton + Nicotinamide adenine dinucleotide phosphate - reduced <-> (R)-3-Hydroxyhexanoyl-[acyl-carrier protein] + Nicotinamide adenine dinucleotide phosphate  (cytosol)
   Genes: F996_RS18375 or F996_RS12500 or F996_RS13400 or F996_RS19100 or F996_RS18440
   MetaNetX MNXR68190

79. 3-hydroxyacyl-[acyl-carrier-protein] dehydratase (n-C6:0), EC 4.2.1.59
   (R)-3-Hydroxyhexanoyl-[acyl-carrier protein] -> Water + trans-Hex-2-enoyl-[acyl-carrier protein]  (cytosol)
   MetaNetX MNXR68177

80. enoyl-[acyl-carrier-protein] reductase (NADH) (n-C6:0), EC 1.3.1.9
   proton + Nicotinamide adenine dinucleotide - reduced + trans-Hex-2-enoyl-[acyl-carrier protein] -> Hexanoyl-ACP (n-C6:0ACP) + Nicotinamide adenine dinucleotide  (cytosol)
   Genes: F996_RS20520
   MetaNetX MNXR68780

81. 3-oxoacyl-[acyl-carrier-protein] synthase (n-C8:0), EC 2.3.1.41
   proton + Hexanoyl-ACP (n-C6:0ACP) + Malonyl-[acyl-carrier protein] -> 3-Oxooctanoyl-[acyl-carrier protein] + acyl carrier protein + Carbon dioxide  (cytosol)
   Genes: (unknown gene and F996_RS17165) or (F996_RS04675 or F996_RS18895)
   MetaNetX MNXR81386

82. 3-oxoacyl-[acyl-carrier-protein] reductase (n-C8:0), EC 1.1.1.100
   3-Oxooctanoyl-[acyl-carrier protein] + proton + Nicotinamide adenine dinucleotide phosphate - reduced <-> (R)-3-Hydroxyoctanoyl-[acyl-carrier protein] + Nicotinamide adenine dinucleotide phosphate  (cytosol)
   Genes: F996_RS13400 or F996_RS19100 or F996_RS18375 or F996_RS12500 or F996_RS18440
   MetaNetX MNXR68191

83. 3-hydroxyacyl-[acyl-carrier-protein] dehydratase (n-C8:0), EC 4.2.1.59
   (R)-3-Hydroxyoctanoyl-[acyl-carrier protein] -> Water + trans-Oct-2-enoyl-[acyl-carrier protein]  (cytosol)
   MetaNetX MNXR68178

84. enoyl-[acyl-carrier-protein] reductase (NADH) (n-C8:0), EC 1.3.1.9
   proton + Nicotinamide adenine dinucleotide - reduced + trans-Oct-2-enoyl-[acyl-carrier protein] -> Nicotinamide adenine dinucleotide + Octanoyl-ACP (n-C8:0ACP)  (cytosol)
   Genes: F996_RS20520
   MetaNetX MNXR68782

85. 6-methyl-heptanoyl-ACPmalonyl-[acyl-carrier-protein] C-acyltransferase (decarboxylating), EC 2.3.1.41
   6-methyl-heptanoyl-ACP + proton + Malonyl-[acyl-carrier protein] -> 8-methyl-3-oxo-nonanoyl-ACP + acyl carrier protein + Carbon dioxide  (cytosol)
   Genes: unknown gene and F996_RS17165
   MetaNetX MNXR47570

86. 8-methyl-3-oxo-nonanoyl-ACPNADP+ oxidoreductase, EC 1.1.1.100
   8-methyl-3-oxo-nonanoyl-ACP + proton + Nicotinamide adenine dinucleotide phosphate - reduced <-> 8-methyl-3-hydroxy-nonanoyl-ACP + Nicotinamide adenine dinucleotide phosphate  (cytosol)
   Genes: F996_RS18440 or F996_RS19100 or F996_RS13400 or F996_RS18375 or F996_RS12500
   MetaNetX MNXR27692

87. 8-methyl-nonanoyl-ACPmalonyl-[acyl-carrier-protein] C-acyltransferase (decarboxylating), EC 2.3.1.41
   8-methyl-nonanoyl-ACP + proton + Malonyl-[acyl-carrier protein] -> 10-methyl-3-oxo-undecanoyl-ACP + acyl carrier protein + Carbon dioxide  (cytosol)
   Genes: unknown gene and F996_RS17165
   MetaNetX MNXR47571

88. 10-methyl-3-oxo-undecanoyl-ACPNADP+ oxidoreductase, EC 1.1.1.100
   10-methyl-3-oxo-undecanoyl-ACP + proton + Nicotinamide adenine dinucleotide phosphate - reduced <-> 10-methyl-3-hydroxy-undecanoyl-ACP + Nicotinamide adenine dinucleotide phosphate  (cytosol)
   Genes: F996_RS18440 or F996_RS19100 or F996_RS13400 or F996_RS18375 or F996_RS12500
   MetaNetX MNXR27696

89. beta-ketoacyl-ACP synthase, EC 2.3.1.41
   Acetyl-ACP + proton + Malonyl-[acyl-carrier protein] -> acyl carrier protein + Acetoacetyl-ACP + Carbon dioxide  (cytosol)
   Genes: (F996_RS17165 and unknown gene) or (F996_RS18895 or F996_RS04675)
   MetaNetX MNXR83172

90. 3-oxoacyl-[acyl-carrier-protein] reductase (n-C4:0), EC 1.1.1.100
   Acetoacetyl-ACP + proton + Nicotinamide adenine dinucleotide phosphate - reduced <-> (3R)-3-Hydroxyacyl-[acyl-carrier protein] + Nicotinamide adenine dinucleotide phosphate  (cytosol)
   Genes: F996_RS13400 or F996_RS19100 or F996_RS18375 or F996_RS12500 or F996_RS18440
   MetaNetX MNXR74285

91. 3-hydroxyacyl-[acyl-carrier-protein] dehydratase (n-C4:0), EC 4.2.1.59
   (3R)-3-Hydroxyacyl-[acyl-carrier protein] -> But-2-enoyl-[acyl-carrier protein] + Water  (cytosol)
   MetaNetX MNXR71008

92. enoyl-[acyl-carrier-protein] reductase (NADH) (n-C4:0), EC 1.3.1.9
   But-2-enoyl-[acyl-carrier protein] + proton + Nicotinamide adenine dinucleotide - reduced -> Butyryl-ACP (n-C4:0ACP) + Nicotinamide adenine dinucleotide  (cytosol)
   Genes: F996_RS20520

93. 12-methyl-trans-tridec-2-enoyl-ACPNAD+ oxidoreductase (A-specific), EC 1.3.1.9
   12-methyl-trans-tridec-2-enoyl-ACP + proton + Nicotinamide adenine dinucleotide - reduced -> 12-methyl-tridecanoyl-ACP + Nicotinamide adenine dinucleotide  (cytosol)
   Genes: F996_RS20520
   MetaNetX MNXR27723

94. 14-methyl-trans-pentadec-2-enoyl-ACPNAD+ oxidoreductase (A-specific), EC 1.3.1.9
   14-methyl-trans-pentadec-2-enoyl-ACP + proton + Nicotinamide adenine dinucleotide - reduced -> 14-methyl-pentadecanoyl-ACP + Nicotinamide adenine dinucleotide  (cytosol)
   Genes: F996_RS20520
   MetaNetX MNXR27724

95. enoyl-[acyl-carrier-protein] reductase (NADH) (n-C16:0), EC 1.3.1.9
   proton + Nicotinamide adenine dinucleotide - reduced + trans-Hexadec-2-enoyl-[acyl-carrier protein] -> Nicotinamide adenine dinucleotide + Palmitoyl-ACP (n-C16:0ACP)  (cytosol)
   Genes: F996_RS20520
   MetaNetX MNXR74372

96. 4-methyl-trans-pent-2-enoyl-ACPNAD+ oxidoreductase (A-specific), EC 1.3.1.9
   4-methyl-trans-pent-2-enoyl-ACP + proton + Nicotinamide adenine dinucleotide - reduced -> 4-methyl-pentanoyl-ACP + Nicotinamide adenine dinucleotide  (cytosol)
   Genes: F996_RS20520
   MetaNetX MNXR27719

97. 6-methyl-trans-hept-2-enoyl-ACPNAD+ oxidoreductase (A-specific), EC 1.3.1.9
   6-methyl-trans-hept-2-enoyl-ACP + proton + Nicotinamide adenine dinucleotide - reduced -> 6-methyl-heptanoyl-ACP + Nicotinamide adenine dinucleotide  (cytosol)
   Genes: F996_RS20520
   MetaNetX MNXR27720

98. 8-methyl-trans-non-2-enoyl-ACPNAD+ oxidoreductase (A-specific), EC 1.3.1.9
   8-methyl-trans-non-2-enoyl-ACP + proton + Nicotinamide adenine dinucleotide - reduced -> 8-methyl-nonanoyl-ACP + Nicotinamide adenine dinucleotide  (cytosol)
   Genes: F996_RS20520
   MetaNetX MNXR27721

99. 3-hydroxyacyl-CoA dehydratase (3-hydroxyisobutyryl-CoA), EC 4.2.1.17
   2-Methylprop-2-enoyl-CoA + Water -> (S)-3-Hydroxyisobutyryl-CoA  (cytosol)
   Genes: F996_RS04580 or F996_RS20150 or F996_RS21670 or F996_RS09520 or F996_RS16235 or F996_RS18505
   MetaNetX MNXR32870

100. 2-Methylprop-2-enoyl-CoA (2-Methylbut-2-enoyl-CoA), EC 4.2.1.17
   2-methylcrotonoyl-CoA(4-) + Water <-> (2S,3S)-3-hydroxy-2-methylbutanoyl-CoA(4-)  (cytosol)
   Genes: (F996_RS18505 or F996_RS04580 or F996_RS21670 or F996_RS16235 or F996_RS09520 or F996_RS20150) or F996_RS08150
   MetaNetX MNXR1873

101. 3-hydroxyacyl-CoA dehydrogenase (2-Methylacetoacetyl-CoA), EC 1.1.1.35
   (2S,3S)-3-hydroxy-2-methylbutanoyl-CoA(4-) + Nicotinamide adenine dinucleotide <-> 2-methylacetoacetyl-CoA(4-) + proton + Nicotinamide adenine dinucleotide - reduced  (cytosol)
   Genes: F996_RS08150 and (F996_RS12050 or F996_RS16210 or F996_RS08150 or F996_RS16845 or F996_RS21670)
   MetaNetX MNXR2909

102. Fatty-Acid- Coenzyme A Ligase (Tetradecanoate), EC 6.2.1.3
   ATP + Coenzyme A + tetradecanoate (n-C14:0) -> AMP + Diphosphate + Tetradecanoyl-CoA (n-C14:0CoA)  (cytosol)
   Genes: F996_RS21200 or F996_RS16110 or F996_RS22235

103. C160 Fatty Acid Activation, EC 6.2.1.3
   ATP + Coenzyme A + Hexadecanoate (n-C16:0) -> AMP + Palmitoyl-CoA (n-C16:0CoA) + Diphosphate  (cytosol)
   Genes: F996_RS22235 or F996_RS16110 or F996_RS21200

104. Fatty-Acid- Coenzyme A Ligase (Hexadecenoate)
   ATP + Coenzyme A + Hexadecenoate (n-C16:1) <-> AMP + Hexadecenoyl-CoA (n-C16:1CoA) + Diphosphate  (cytosol)
   Genes: F996_RS16110 or F996_RS21200 or F996_RS22235
   MetaNetX MNXR99156

105. C180 Fatty Acid Activation, EC 6.2.1.3
   ATP + Coenzyme A + octadecanoate (n-C18:0) -> AMP + Diphosphate + Stearoyl-CoA (n-C18:0CoA)  (cytosol)
   Genes: F996_RS16110 or F996_RS21200 or F996_RS22235

106. C181 Fatty Acid Activation, EC 6.2.1.3
   ATP + Coenzyme A + octadecenoate (n-C18:1) -> AMP + Octadecenoyl-CoA (n-C18:1CoA) + Diphosphate  (cytosol)
   Genes: F996_RS22235 or F996_RS21200 or F996_RS16110

107. fatty-acid--CoA ligase (ANTEISO15), EC 6.2.1.3
   ATP + Coenzyme A + Fatty acid (Anteiso-C15:0) <-> fa4coa,Anteiso-C15:0 CoA Anteisopentadecanoyl-CoA + AMP + Diphosphate  (cytosol)
   Genes: F996_RS22235 or F996_RS16110 or F996_RS21200
   MetaNetX MNXR27602

108. fatty-acid--CoA ligase (ANTEISO17), EC 6.2.1.3
   ATP + Coenzyme A + Fatty acid (Anteiso-C17:0) <-> fa12coa,Anteiso-C17:0 CoA Anteisoheptadecanoyl-CoA + AMP + Diphosphate  (cytosol)
   Genes: F996_RS21200 or F996_RS16110 or F996_RS22235
   MetaNetX MNXR27605

109. fatty-acid--CoA ligase (ISO14), EC 6.2.1.3
   ATP + Coenzyme A + Fatty acid (Iso-C14:0) <-> AMP + fa1coa,Iso-C14:0 CoA Isotetradecanoyl-CoA + Diphosphate  (cytosol)
   Genes: F996_RS21200 or F996_RS16110 or F996_RS22235
   MetaNetX MNXR27601

110. fatty-acid--CoA ligase (ISO15), EC 6.2.1.3
   ATP + Coenzyme A + Fatty acid (Iso-C15:0) <-> AMP + fa3coa,Iso-C15:0 CoA Isopentadecanoyl-CoA + Diphosphate  (cytosol)
   Genes: F996_RS22235 or F996_RS21200 or F996_RS16110
   MetaNetX MNXR27603

111. fatty-acid--CoA ligase (ISO16), EC 6.2.1.3
   ATP + Coenzyme A + Fatty acid (iso-C16:0) <-> AMP + fa6coa,Iso-C16:0 CoA Isohexadecanoyl-CoA + Diphosphate  (cytosol)
   Genes: F996_RS21200 or F996_RS16110 or F996_RS22235
   MetaNetX MNXR27604

112. fatty-acid--CoA ligase (ISO17), EC 6.2.1.3
   ATP + Coenzyme A + Fatty acid (Iso-C17:0) <-> AMP + fa11coa, Iso-C17:0 CoA Isoheptadecanoyl-CoA + Diphosphate  (cytosol)
   Genes: F996_RS16110 or F996_RS21200 or F996_RS22235
   MetaNetX MNXR27606

113. 3-hydroxyacyl-CoA dehydrogenase (acetoacetyl-CoA), EC 1.1.1.35
   Acetoacetyl-CoA + proton + Nicotinamide adenine dinucleotide - reduced <-> (S)-3-hydroxybutanoyl-CoA(4-) + Nicotinamide adenine dinucleotide  (cytosol)
   Genes: (F996_RS21670 or F996_RS12050 or F996_RS16210 or F996_RS08150 or F996_RS16845) and F996_RS08150
   MetaNetX MNXR2899

114. 3-hydroxyacyl-CoA dehydratase (3-hydroxybutanoyl-CoA), EC 4.2.1.17
   (S)-3-hydroxybutanoyl-CoA(4-) <-> crotonoyl-CoA(4-) + Water  (cytosol)
   Genes: F996_RS18505 or F996_RS04580 or F996_RS20150 or F996_RS16235 or F996_RS21670 or F996_RS09520
   MetaNetX MNXR1863

115. 3-hydroxyacyl-CoA dehydrogenase (3-oxohexanoyl-CoA), EC 1.1.1.35
   3-Oxohexanoyl-CoA + proton + Nicotinamide adenine dinucleotide - reduced <-> (S)-3-Hydroxyhexanoyl-CoA + Nicotinamide adenine dinucleotide  (cytosol)
   Genes: F996_RS08150 and (F996_RS21670 or F996_RS12050 or F996_RS16210 or F996_RS08150 or F996_RS16845)
   MetaNetX MNXR2901

116. 3-hydroxyacyl-CoA dehydrogenase (3-oxooctanoyl-CoA), EC 1.1.1.35
   3-Oxooctanoyl-CoA + proton + Nicotinamide adenine dinucleotide - reduced <-> (S)-3-Hydroxyoctanoyl-CoA + Nicotinamide adenine dinucleotide  (cytosol)
   Genes: F996_RS08150 and (F996_RS21670 or F996_RS12050 or F996_RS16210 or F996_RS16845 or F996_RS08150)
   MetaNetX MNXR2902

117. 3-hydroxyacyl-CoA dehydratase (3-hydroxyoctanoyl-CoA), EC 4.2.1.17
   (S)-3-Hydroxyoctanoyl-CoA <-> Water + trans-Oct-2-enoyl-CoA  (cytosol)
   Genes: F996_RS18505 or F996_RS20150 or F996_RS16235 or F996_RS21670 or F996_RS09520 or F996_RS04580
   MetaNetX MNXR1867

118. acyl-CoA dehydrogenase (octanoyl-CoA), reversed, EC 1.3.8.7, 1.3.8.8
   proton + Nicotinamide adenine dinucleotide - reduced + trans-Oct-2-enoyl-CoA -> Nicotinamide adenine dinucleotide + Octanoyl-CoA (n-C8:0CoA)  (cytosol)
   Genes: F996_RS13335 or F996_RS07395 or F996_RS11125 or F996_RS07605 or F996_RS11405 or F996_RS04545
   MetaNetX MNXR415

119. 3-hydroxyacyl-CoA dehydrogenase (3-oxodecanoyl-CoA), EC 1.1.1.35
   3-Oxodecanoyl-CoA + proton + Nicotinamide adenine dinucleotide - reduced <-> (S)-3-Hydroxydecanoyl-CoA + Nicotinamide adenine dinucleotide  (cytosol)
   Genes: F996_RS08150 and (F996_RS16210 or F996_RS12050 or F996_RS16845 or F996_RS08150 or F996_RS21670)
   MetaNetX MNXR2903

120. 3-hydroxyacyl-CoA dehydratase (3-hydroxydecanoyl-CoA), EC 4.2.1.17
   (S)-3-Hydroxydecanoyl-CoA <-> trans-Dec-2-enoyl-CoA + Water  (cytosol)
   Genes: F996_RS04580 or F996_RS20150 or F996_RS21670 or F996_RS16235 or F996_RS09520 or F996_RS18505
   MetaNetX MNXR1868

121. acyl-CoA dehydrogenase (decanoyl-CoA), reversed, EC 1.3.8.7, 1.3.8.8
   trans-Dec-2-enoyl-CoA + proton + Nicotinamide adenine dinucleotide - reduced -> Decanoyl-CoA (n-C10:0CoA) + Nicotinamide adenine dinucleotide  (cytosol)
   Genes: F996_RS04545 or F996_RS07605 or F996_RS11405 or F996_RS11125 or F996_RS07395 or F996_RS13335
   MetaNetX MNXR417

122. 3-hydroxyacyl-CoA dehydrogenase (3-oxododecanoyl-CoA), EC 1.1.1.35
   3-Oxododecanoyl-CoA + proton + Nicotinamide adenine dinucleotide - reduced <-> (S)-3-Hydroxydodecanoyl-CoA + Nicotinamide adenine dinucleotide  (cytosol)
   Genes: (F996_RS08150 or F996_RS16845 or F996_RS16210 or F996_RS12050 or F996_RS21670) and F996_RS08150
   MetaNetX MNXR2904

123. 3-hydroxyacyl-CoA dehydratase (3-hydroxydodecanoyl-CoA), EC 4.2.1.17
   (S)-3-Hydroxydodecanoyl-CoA <-> trans-Dodec-2-enoyl-CoA + Water  (cytosol)
   Genes: F996_RS04580 or F996_RS21670 or F996_RS09520 or F996_RS16235 or F996_RS20150 or F996_RS18505
   MetaNetX MNXR1869

124. acyl-CoA dehydrogenase (dodecanoyl-CoA), reversed, EC 1.3.8.7, 1.3.8.8
   trans-Dodec-2-enoyl-CoA + proton + Nicotinamide adenine dinucleotide - reduced -> Dodecanoyl-CoA (n-C12:0CoA) + Nicotinamide adenine dinucleotide  (cytosol)
   Genes: F996_RS07395 or F996_RS11125 or F996_RS13335 or F996_RS11405 or F996_RS07605 or F996_RS04545
   MetaNetX MNXR419

125. 3-hydroxyacyl-CoA dehydrogenase (3-oxotetradecanoyl-CoA), EC 1.1.1.35
   3-Oxotetradecanoyl-CoA + proton + Nicotinamide adenine dinucleotide - reduced <-> (S)-3-Hydroxytetradecanoyl-CoA + Nicotinamide adenine dinucleotide  (cytosol)
   Genes: F996_RS08150 and (F996_RS16210 or F996_RS12050 or F996_RS16845 or F996_RS08150 or F996_RS21670)
   MetaNetX MNXR2905

126. 3-hydroxyacyl-CoA dehydratase (3-hydroxytetradecanoyl-CoA), EC 4.2.1.17
   (S)-3-Hydroxytetradecanoyl-CoA <-> Water + trans-Tetradec-2-enoyl-CoA  (cytosol)
   Genes: F996_RS09520 or F996_RS21670 or F996_RS16235 or F996_RS20150 or F996_RS04580 or F996_RS18505
   MetaNetX MNXR1870

127. acyl-CoA dehydrogenase (tetradecanoyl-CoA), reversed, EC 1.3.8.7, 1.3.8.8
   proton + Nicotinamide adenine dinucleotide - reduced + trans-Tetradec-2-enoyl-CoA -> Nicotinamide adenine dinucleotide + Tetradecanoyl-CoA (n-C14:0CoA)  (cytosol)
   Genes: F996_RS11125 or F996_RS07395 or F996_RS13335 or F996_RS04545 or F996_RS11405 or F996_RS07605
   MetaNetX MNXR421

128. 3-hydroxyacyl-CoA dehydrogenase (3-oxohexadecanoyl-CoA), EC 1.1.1.35
   3-oxopalmitoyl-CoA(4-) + proton + Nicotinamide adenine dinucleotide - reduced <-> (S)-3-Hydroxyhexadecanoyl-CoA + Nicotinamide adenine dinucleotide  (cytosol)
   Genes: (F996_RS12050 or F996_RS16210 or F996_RS08150 or F996_RS16845 or F996_RS21670) and F996_RS08150
   MetaNetX MNXR2906

129. 3-hydroxyacyl-CoA dehydratase (3-hydroxyhexadecanoyl-CoA), EC 4.2.1.17
   (S)-3-Hydroxyhexadecanoyl-CoA <-> Water + trans-Hexadec-2-enoyl-CoA  (cytosol)
   Genes: F996_RS09520 or F996_RS21670 or F996_RS16235 or F996_RS20150 or F996_RS04580 or F996_RS18505
   MetaNetX MNXR1871

130. acyl-CoA dehydrogenase (hexadecanoyl-CoA), irreversible, EC 1.3.8.7, 1.3.8.8
   proton + trans-Hexadec-2-enoyl-CoA + Nicotinamide adenine dinucleotide - reduced -> Nicotinamide adenine dinucleotide + Palmitoyl-CoA (n-C16:0CoA)  (cytosol)
   Genes: F996_RS07395 or F996_RS11125 or F996_RS13335 or F996_RS07605 or F996_RS11405 or F996_RS04545
   MetaNetX MNXR423

131. 3-hydroxyadipyl-CoA dehydrogenase (NADH), EC 1.1.1.35
   (3S)-3-Hydroxyadipyl-CoA + Nicotinamide adenine dinucleotide -> proton + Nicotinamide adenine dinucleotide - reduced + 3-Oxoadipyl-CoA  (cytosol)
   Genes: (F996_RS08150 or F996_RS16845 or F996_RS16210 or F996_RS12050 or F996_RS21670) and F996_RS08150
   MetaNetX MNXR60328

Subsystem: Fatty acid synthesis